A KEGG organism pathway
Organism: Diaphorobacter sp. JS3050 (Prokaryotes > Bacteria > Betaproteobacteria > Diaphorobacter)
Derived from the reference map by orthology, which does not show that the pathway is active here.
Only part of this genome's gene assignments is listed here.

[Reactions]
L-Glutamate <=> Ammonia + 2-Oxoglutarate. L-Glutamate + NADP+ + H2O <=> 2-Oxoglutarate + Ammonia + NADPH + H+ (R00248, EC 1.4.1.4). Catalysed by glutamate dehydrogenase (NADP+): gdhA (HND92_05780).
L-Glutamate => L-Glutamine. ATP + L-Glutamate + Ammonia <=> ADP + Orthophosphate + L-Glutamine (R00253, EC 6.3.1.2). Catalysed by glutamine synthetase: glnA (HND92_06830).
L-Glutamine => Ammonia + L-Glutamate. L-Glutamine + H2O <=> L-Glutamate + Ammonia (R00256, EC 6.3.5.5). Catalysed by carbamoyl-phosphate synthase large subunit: carB (HND92_08145); carbamoyl-phosphate synthase small subunit: carA (HND92_08135).
L-Glutamine => Carbamoyl phosphate. 2 ATP + L-Glutamine + HCO3- + H2O <=> 2 ADP + Orthophosphate + L-Glutamate + Carbamoyl phosphate (R00575, EC 6.3.5.5). Catalysed by carbamoyl-phosphate synthase large subunit: carB; carbamoyl-phosphate synthase small subunit: carA.
L-Glutamine => D-Glucosamine 6-phosphate. L-Glutamine + D-Fructose 6-phosphate <=> L-Glutamate + D-Glucosamine 6-phosphate (R00768, EC 2.6.1.16). Catalysed by glutamine---fructose-6-phosphate transaminase (isomerizing): glmS (HND92_04440).
L-Glutamine => 5-Phosphoribosylamine. 5-Phosphoribosylamine + Diphosphate + L-Glutamate <=> L-Glutamine + 5-Phospho-alpha-D-ribose 1-diphosphate + H2O (R01072, EC 2.4.2.14). Catalysed by amidophosphoribosyltransferase: purF (HND92_12105).
(S)-1-Pyrroline-5-carboxylate <=> L-Glutamate. (S)-1-Pyrroline-5-carboxylate + NAD+ + 2 H2O <=> L-Glutamate + NADH + H+ (R00707, EC 1.2.1.88). Catalysed by RHH-type transcriptional regulator, proline utilization regulon repressor / proline dehydrogenase / delta 1-pyrroline-5-carboxylate dehydrogenase: putA (HND92_07985).
(S)-1-Pyrroline-5-carboxylate <=> L-Glutamate. (S)-1-Pyrroline-5-carboxylate + NADP+ + 2 H2O <=> L-Glutamate + NADPH + H+ (R00708, EC 1.2.1.88). Catalysed by RHH-type transcriptional regulator, proline utilization regulon repressor / proline dehydrogenase / delta 1-pyrroline-5-carboxylate dehydrogenase: putA.
L-Alanine <=> Pyruvate. L-Alanine + 2-Oxoglutarate <=> Pyruvate + L-Glutamate (R00258, EC 2.6.1.2). Catalysed by alanine-synthesizing transaminase: HND92_14100.
L-Aspartate => Oxaloacetate. L-Aspartate + H2O + Oxygen <=> Oxaloacetate + Ammonia + Hydrogen peroxide (R00357, EC 1.4.3.16). Catalysed by L-aspartate oxidase: nadB (HND92_15590).
N6-(1,2-Dicarboxyethyl)-AMP => Fumarate. N6-(1,2-Dicarboxyethyl)-AMP <=> Fumarate + AMP (R01083, EC 4.3.2.2). Catalysed by adenylosuccinate lyase: purB (HND92_18300).
L-Aspartate => N-(L-Arginino)succinate. ATP + L-Citrulline + L-Aspartate <=> AMP + Diphosphate + N-(L-Arginino)succinate (R01954, EC 6.3.4.5). Catalysed by argininosuccinate synthase: argG (HND92_12140).
N-(L-Arginino)succinate => Fumarate. N-(L-Arginino)succinate <=> Fumarate + L-Arginine (R01086, EC 4.3.2.1). Catalysed by argininosuccinate lyase: argH (HND92_14625).

The pathway described above: Alanine, aspartate and glutamate metabolism - Diaphorobacter sp. JS3050
KEGG pathway dij00250
Class: Metabolism > Amino acid metabolism
